Metabolic pathways - Burkholderia sp. KJ006 (part 6 of 10)
KEGG pathway buk01100
Organism: Burkholderia sp. KJ006 (Prokaryotes > Bacteria > Betaproteobacteria > Burkholderia)
The steps and any description are KEGG's general ones. This genome's genes are matched to them by orthology.

Trehalose biosynthesis, D-glucose-1P => trehalose (module M00565, partly present)
Step 6: 1-alpha-D-[(1->4)-alpha-D-Glucosyl](n-1)-alpha-D-glucopyranoside <=> alpha,alpha-Trehalose. 1-alpha-D-[(1->4)-alpha-D-Glucosyl](n-1)-alpha-D-glucopyranoside + H2O <=> alpha,alpha-Trehalose + Maltodextrin (R11256, EC 3.2.1.141). Catalysed by maltooligosyltrehalose trehalohydrolase: MYA_5323.

Ketone body biosynthesis, acetyl-CoA => acetoacetate/3-hydroxybutyrate/acetone (module M00088, partly present)
Step 1: Acetyl-CoA <=> Acetoacetyl-CoA. Reaction R00238 (MYA_0455, MYA_1579, MYA_1705, MYA_2534, MYA_3697, MYA_5109, MYA_2476), as in step 28 of module M00087.
Step 2: Acetoacetyl-CoA + Acetyl-CoA <=> (S)-3-Hydroxy-3-methylglutaryl-CoA. Reaction R01978. No gene is listed for this step.
Step 3: (S)-3-Hydroxy-3-methylglutaryl-CoA <=> Acetoacetate + Acetyl-CoA. Reaction R01360 (MYA_2715), as in step 8 of module M00036.
Step 4: Acetoacetate <=> (R)-3-Hydroxybutanoate. (R)-3-Hydroxybutanoate + NAD+ <=> Acetoacetate + NADH + H+ (R01361, EC 1.1.1.30). Catalysed by 3-hydroxybutyrate dehydrogenase: MYA_2003, MYA_3435.
Step 5: From the product of step 3: Acetoacetate <=> Acetone. Acetoacetate <=> Acetone + CO2 (R01366, EC 4.1.1.4). Catalysed by acetoacetate decarboxylase: MYA_3434, MYA_4654.

GABA (gamma-Aminobutyrate) shunt (module M00027, partly present)
Step 1: L-Glutamate <=> 4-Aminobutanoate. Reaction R00261. No gene is listed for this step.
Step 2: 4-Aminobutanoate <=> Succinate semialdehyde. 4-Aminobutanoate + 2-Oxoglutarate <=> Succinate semialdehyde + L-Glutamate (R01648, EC 2.6.1.19). Catalysed by 4-aminobutyrate aminotransferase: MYA_3219.
Step 3: Succinate semialdehyde <=> Succinate. Succinate semialdehyde + NAD+ + H2O <=> Succinate + NADH + H+ (R00713, EC 1.2.1.16). Catalysed by succinate-semialdehyde dehydrogenase / glutarate-semialdehyde dehydrogenase: MYA_3220, MYA_4253, MYA_4274, MYA_5139, MYA_5830. Alternatively: Succinate semialdehyde + NADP+ + H2O <=> Succinate + NADPH + H+ (R00714, EC 1.2.1.16, 1.2.1.79). Catalysed by succinate-semialdehyde dehydrogenase / glutarate-semialdehyde dehydrogenase: MYA_3220, MYA_4253, MYA_4274, MYA_5139, MYA_5830.

Polyamine biosynthesis, arginine => agmatine => putrescine => spermidine (module M00133, partly present)
Step 1: L-Arginine <=> Agmatine. L-Arginine <=> Agmatine + CO2 (R00566, EC 4.1.1.19). Catalysed by arginine decarboxylase: MYA_2204, MYA_5055.
Step 2: Agmatine <=> Putrescine. Agmatine + H2O <=> Putrescine + Urea (R01157, EC 3.5.3.11). Catalysed by agmatinase: MYA_4777.
Step 3: New starting compound: S-Adenosyl-L-methionine <=> S-Adenosylmethioninamine. Reaction R00178. No gene is listed for this step.
Step 4: S-Adenosylmethioninamine + Putrescine <=> Spermidine. S-Adenosylmethioninamine + Putrescine <=> 5'-Methylthioadenosine + Spermidine (R01920, EC 2.5.1.16). Catalysed by spermidine synthase: MYA_5359.

GABA biosynthesis, prokaryotes, putrescine => GABA (module M00136, partly present)
Step 1: Putrescine <=> gamma-L-Glutamylputrescine. Reaction R07414. No gene is listed for this step.
Step 2: gamma-L-Glutamylputrescine <=> gamma-Glutamyl-gamma-aminobutyraldehyde. gamma-L-Glutamylputrescine + H2O + Oxygen <=> gamma-Glutamyl-gamma-aminobutyraldehyde + Ammonia + Hydrogen peroxide (R07415, EC 1.4.3.-). Catalysed by gamma-glutamylputrescine oxidase: MYA_2756, MYA_3149, MYA_4996.
Step 3: gamma-Glutamyl-gamma-aminobutyraldehyde <=> 4-(L-gamma-Glutamylamino)butanoate. gamma-Glutamyl-gamma-aminobutyraldehyde + NAD+ + H2O <=> 4-(L-gamma-Glutamylamino)butanoate + NADH + H+ (R07417, EC 1.2.1.99). Catalysed by 4-(gamma-glutamylamino)butanal dehydrogenase: MYA_2743. Alternatively: gamma-Glutamyl-gamma-aminobutyraldehyde + NADP+ + H2O <=> 4-(L-gamma-Glutamylamino)butanoate + NADPH + H+ (R07418, EC 1.2.1.99). Catalysed by 4-(gamma-glutamylamino)butanal dehydrogenase: MYA_2743.
Step 4: 4-(L-gamma-Glutamylamino)butanoate <=> 4-Aminobutanoate. Reaction R07419. No gene is listed for this step.

C1-unit interconversion, prokaryotes (module M00140, partly present)
Step 1: Tetrahydrofolate <=> 5,10-Methylenetetrahydrofolate. Reaction R00945 (MYA_0690, MYA_3046, MYA_3617), as in step 4 of module M00975.
Step 2: 5,10-Methylenetetrahydrofolate <=> 5,10-Methenyltetrahydrofolate. 5,10-Methylenetetrahydrofolate + NADP+ <=> 5,10-Methenyltetrahydrofolate + NADPH (R01220, EC 1.5.1.5). Catalysed by methylenetetrahydrofolate dehydrogenase (NADP+) / methenyltetrahydrofolate cyclohydrolase: MYA_1925.
Step 3: 5,10-Methenyltetrahydrofolate <=> 10-Formyltetrahydrofolate. 5,10-Methenyltetrahydrofolate + H2O <=> 10-Formyltetrahydrofolate + H+ (R01655, EC 3.5.4.9). Catalysed by methylenetetrahydrofolate dehydrogenase (NADP+) / methenyltetrahydrofolate cyclohydrolase: MYA_1925.
Step 4: 10-Formyltetrahydrofolate <=> Tetrahydrofolate. Reaction R00943. No gene is listed for this step.

Isoleucine biosynthesis, pyruvate => 2-oxobutanoate (module M00535, partly present)
Step 1: Pyruvate <=> (R)-2-Methylmalate. Reaction R07399. No gene is listed for this step.
Step 2: (R)-2-Methylmalate <=> 2-Methylmaleate. (R)-2-Methylmalate <=> 2-Methylmaleate + H2O (R03896, EC 4.2.1.35). Catalysed by 3-isopropylmalate/(R)-2-methylmalate dehydratase large subunit: MYA_4707; 3-isopropylmalate/(R)-2-methylmalate dehydratase small subunit: MYA_4705.
Step 3: 2-Methylmaleate <=> D-erythro-3-Methylmalate. 2-Methylmaleate + H2O <=> D-erythro-3-Methylmalate (R03898, EC 4.2.1.35). Catalysed by 3-isopropylmalate/(R)-2-methylmalate dehydratase large subunit: MYA_4707; 3-isopropylmalate/(R)-2-methylmalate dehydratase small subunit: MYA_4705.
Step 4: D-erythro-3-Methylmalate <=> 2-Oxobutanoate. 2-Oxobutanoate + CO2 + NADH + H+ <=> D-erythro-3-Methylmalate + NAD+ (R00994, EC 1.1.1.85). Catalysed by 3-isopropylmalate dehydrogenase: MYA_4704.

Und-P-alpha-L-Ara4N biosynthesis, UDP-Glc => UDP-L-Ara4FN => Und-P-alpha-L-Ara4N (module M00761, partly present)
Step 1: UDP-glucose <=> UDP-glucuronate. UDP-glucose + H2O + 2 NAD+ <=> UDP-glucuronate + 2 NADH + 2 H+ (R00286, EC 1.1.1.22). Catalysed by UDPglucose 6-dehydrogenase: MYA_0943, MYA_3905, MYA_5915.
Step 2: UDP-glucuronate <=> UDP-L-Ara4O. Reaction R07658. No gene is listed for this step.
Step 3: UDP-L-Ara4O <=> UDP-L-Ara4N. Reaction R07659. No gene is listed for this step.
Step 4: UDP-L-Ara4N <=> UDP-L-Ara4FN. Reaction R07660. No gene is listed for this step.
Step 5: UDP-L-Ara4FN <=> Undecaprenyl phosphate alpha-L-Ara4FN. UDP-L-Ara4FN + di-trans,poly-cis-Undecaprenyl phosphate <=> Undecaprenyl phosphate alpha-L-Ara4FN + UDP (R07661, EC 2.4.2.53). Catalysed by undecaprenyl-phosphate 4-deoxy-4-formamido-L-arabinose transferase: MYA_1653.
Step 6: Undecaprenyl phosphate alpha-L-Ara4FN <=> Undecaprenyl phosphate alpha-L-Ara4N. Undecaprenyl phosphate alpha-L-Ara4FN + H2O <=> Undecaprenyl phosphate alpha-L-Ara4N + Formate (R07662, EC 3.5.1.-). Catalysed by undecaprenyl phosphate-alpha-L-ara4FN deformylase: MYA_1656.

Catechol ortho-cleavage, catechol => 3-oxoadipate (module M00568, partly present)
Step 1: Catechol <=> cis,cis-Muconate. Catechol + Oxygen <=> cis,cis-Muconate (R00817, EC 1.13.11.1). Catalysed by catechol 1,2-dioxygenase: MYA_3859, MYA_5337.
Step 2: cis,cis-Muconate <=> (S)-5-Oxo-2,5-dihydrofuran-2-acetate. Reaction R06989. No gene is listed for this step.
Step 3: (S)-5-Oxo-2,5-dihydrofuran-2-acetate <=> 2-Oxo-2,3-dihydrofuran-5-acetate (R06990, EC 5.3.3.4). Catalysed by muconolactone D-isomerase: MYA_3858.
Step 4: 2-Oxo-2,3-dihydrofuran-5-acetate <=> 3-Oxoadipate. 2-Oxo-2,3-dihydrofuran-5-acetate + H2O <=> 3-Oxoadipate (R02991, EC 3.1.1.24). Catalysed by 3-oxoadipate enol-lactonase: MYA_3398, MYA_5025.

dTDP-L-Rha biosynthesis, Glc-1P => dTDP-L-Rha (module M00793, partly present)
Step 1: D-Glucose 1-phosphate <=> dTDP-glucose. Reaction R02328. No gene is listed for this step.
Step 2: dTDP-glucose <=> dTDP-4-oxo-6-deoxy-D-glucose. dTDP-glucose <=> dTDP-4-oxo-6-deoxy-D-glucose + H2O (R06513, EC 4.2.1.46). Catalysed by dTDP-glucose 4,6-dehydratase: MYA_0762.
Step 3: dTDP-4-oxo-6-deoxy-D-glucose <=> dTDP-4-dehydro-beta-L-rhamnose (R06514, EC 5.1.3.13). Catalysed by dTDP-4-dehydrorhamnose 3,5-epimerase: MYA_0763.
Step 4: dTDP-4-dehydro-beta-L-rhamnose <=> dTDP-L-rhamnose. dTDP-L-rhamnose + NADP+ <=> dTDP-4-dehydro-beta-L-rhamnose + NADPH + H+ (R02777, EC 1.1.1.133). Catalysed by dTDP-4-dehydrorhamnose reductase: MYA_0764, MYA_5993.

Thiamine salvage pathway, HMP/HET => TMP (module M00899, partly present)
Step 1: 5-(2-Hydroxyethyl)-4-methylthiazole <=> 4-Methyl-5-(2-phosphooxyethyl)thiazole. Reaction R04448. No gene is listed for this step.
Step 2: New starting compound: 4-Amino-5-hydroxymethyl-2-methylpyrimidine <=> 4-Amino-2-methyl-5-(phosphooxymethyl)pyrimidine. ATP + 4-Amino-5-hydroxymethyl-2-methylpyrimidine <=> ADP + 4-Amino-2-methyl-5-(phosphooxymethyl)pyrimidine (R03471, EC 2.7.1.49). Catalysed by hydroxymethylpyrimidine/phosphomethylpyrimidine kinase: MYA_0752, MYA_1826.
Step 3: 4-Amino-2-methyl-5-(phosphooxymethyl)pyrimidine <=> 4-Amino-5-hydroxymethyl-2-methylpyrimidine diphosphate. Reaction R04509 (MYA_0752, MYA_1826), as in step 7 of module M00895.
Step 4: 4-Amino-5-hydroxymethyl-2-methylpyrimidine diphosphate + 4-Methyl-5-(2-phosphooxyethyl)thiazole <=> Thiamin monophosphate. 4-Amino-5-hydroxymethyl-2-methylpyrimidine diphosphate + 4-Methyl-5-(2-phosphooxyethyl)thiazole <=> Diphosphate + Thiamin monophosphate (R03223, EC 2.5.1.3). Catalysed by thiamine-phosphate pyrophosphorylase: MYA_3932.

C10-C20 isoprenoid biosynthesis, bacteria (module M00364, partly present)
Step 1: Dimethylallyl diphosphate + Isopentenyl diphosphate <=> Geranyl diphosphate. Dimethylallyl diphosphate + Isopentenyl diphosphate <=> Diphosphate + Geranyl diphosphate (R01658, EC 2.5.1.1). Catalysed by farnesyl diphosphate synthase: MYA_4006.
Step 2: Geranyl diphosphate + Isopentenyl diphosphate <=> trans,trans-Farnesyl diphosphate. Geranyl diphosphate + Isopentenyl diphosphate <=> Diphosphate + trans,trans-Farnesyl diphosphate (R02003, EC 2.5.1.10). Catalysed by farnesyl diphosphate synthase: MYA_4006.
Step 3: trans,trans-Farnesyl diphosphate + Isopentenyl diphosphate <=> Geranylgeranyl diphosphate. Reaction R02061. No gene is listed for this step.

Methionine degradation (module M00035, partly present)
Step 1: L-Methionine <=> S-Adenosyl-L-methionine. Orthophosphate + Diphosphate + S-Adenosyl-L-methionine <=> ATP + L-Methionine + H2O (R00177, EC 2.5.1.6). Catalysed by S-adenosylmethionine synthetase: MYA_2842.
Step 2: S-Adenosyl-L-methionine <=> S-Adenosyl-L-homocysteine. Reaction R04858. No gene is listed for this step.
Step 3: S-Adenosyl-L-homocysteine <=> L-Homocysteine. S-Adenosyl-L-homocysteine + H2O <=> Adenosine + L-Homocysteine (R00192, EC 3.13.2.1). Catalysed by adenosylhomocysteinase: MYA_0196.
Step 4: L-Serine + L-Homocysteine <=> L-Cystathionine. Reaction R01290. No gene is listed for this step.

Galactose degradation, Leloir pathway, galactose => alpha-D-glucose-1P (module M00632, partly present)
Step 1: D-Galactose <=> alpha-D-Galactose (R10619, EC 5.1.3.3). Catalysed by aldose 1-epimerase: MYA_0540, MYA_5199, MYA_5852.
Step 2: alpha-D-Galactose <=> alpha-D-Galactose 1-phosphate. Reaction R01092. No gene is listed for this step.
Step 3: alpha-D-Galactose 1-phosphate + UDP-glucose <=> UDP-alpha-D-galactose + D-Glucose 1-phosphate. Reaction R00955. No gene is listed for this step.
Step 4: UDP-alpha-D-galactose <=> UDP-glucose. UDP-glucose <=> UDP-alpha-D-galactose (R00291, EC 5.1.3.2). Catalysed by UDP-glucose 4-epimerase: MYA_0785.

GDP-DDmanHep biosynthesis, sedoheptulose-7P => GDP-DDmanHep (module M01028, partly present)
Step 1: Sedoheptulose 7-phosphate <=> D-glycero-alpha-D-manno-Heptose 7-phosphate (R09769, EC 5.3.1.28). Catalysed by D-sedoheptulose 7-phosphate isomerase: MYA_0214.
Step 2: D-glycero-alpha-D-manno-Heptose 7-phosphate <=> D-glycero-alpha-D-manno-Heptose 1,7-bisphosphate. Reaction R09770. No gene is listed for this step.
Step 3: D-glycero-alpha-D-manno-Heptose 1,7-bisphosphate <=> D-glycero-alpha-D-manno-Heptose 1-phosphate. D-glycero-alpha-D-manno-Heptose 1,7-bisphosphate + H2O <=> D-glycero-alpha-D-manno-Heptose 1-phosphate + Orthophosphate (R09771, EC 3.1.3.83). Catalysed by D-glycero-D-manno-heptose 1,7-bisphosphate phosphatase: MYA_2455, MYA_5262.
Step 4: D-glycero-alpha-D-manno-Heptose 1-phosphate <=> GDP-D-glycero-alpha-D-manno-heptose. Reaction R09772. No gene is listed for this step.

Dimethylsulfoniopropionate (DMSP) degradation, demethylation pathway, DMSP => methanethiol (module M00990, partly present)
Step 1: S,S-Dimethyl-beta-propiothetin <=> 3-(Methylthio)propanoate. Reaction R10333. No gene is listed for this step.
Step 2: 3-(Methylthio)propanoate <=> 3-(Methylthio)propanoyl-CoA. ATP + 3-(Methylthio)propanoate + CoA <=> AMP + Diphosphate + 3-(Methylthio)propanoyl-CoA (R10820, EC 6.2.1.44). Catalysed by 3-(methylthio)propionyl---CoA ligase: MYA_1707, MYA_4371, MYA_5033.
Step 3: 3-(Methylthio)propanoyl-CoA <=> 3-(Methylthio)acryloyl-CoA. 3-(Methylthio)propanoyl-CoA + Acceptor <=> 3-(Methylthio)acryloyl-CoA + Reduced acceptor (R11130, EC 1.3.99.41). Catalysed by 3-(methylsulfanyl)propanoyl-CoA dehydrogenase: MYA_2478, MYA_4661, MYA_5196.
Step 4: 3-(Methylthio)acryloyl-CoA <=> Methanethiol + Acetaldehyde. Reaction R10936. No gene is listed for this step.

Zeaxanthin biosynthesis, lycopene => beta-carotene => zeaxanthin (module M01045, partly present)
Step 1: Lycopene <=> gamma-Carotene. Reaction R05341. No gene is listed for this step.
Step 2: gamma-Carotene <=> beta-Carotene. Reaction R03824. No gene is listed for this step.
Step 3: beta-Carotene => beta-Cryptoxanthin. beta-Carotene + 2 Reduced ferredoxin + H+ + Oxygen <=> beta-Cryptoxanthin + 2 Oxidized ferredoxin + H2O (R07558, EC 1.14.13.-). Catalysed by beta-carotene hydroxylase: MYA_3685.
Step 4: beta-Cryptoxanthin => Zeaxanthin. beta-Cryptoxanthin + 2 Reduced ferredoxin + H+ + Oxygen <=> Zeaxanthin + 2 Oxidized ferredoxin + H2O (R07559, EC 1.14.13.-). Catalysed by beta-carotene hydroxylase: MYA_3685.

Further reactions
* (25R)-3alpha,7alpha,12alpha-Trihydroxy-5beta-cholestan-26-oyl-CoA <=> (25S)-3alpha,7alpha,12alpha-Trihydroxy-5beta-cholestan-26-oyl-CoA (R08734, EC 5.1.99.4). Catalysed by alpha-methylacyl-CoA racemase: MYA_3308.
* (25R)-3alpha,7alpha-Dihydroxy-5beta-cholestanoyl-CoA <=> (25S)-3alpha,7alpha-Dihydroxy-5beta-cholestanoyl-CoA (R08739, EC 5.1.99.4). Catalysed by alpha-methylacyl-CoA racemase: MYA_3308.
* 3-Oxopropanoate <=> 3-Hydroxypropanoate. 3-Hydroxypropanoate + NADP+ <=> 3-Oxopropanoate + NADPH + H+ (R09289, EC 1.1.1.-). Catalysed by 3-hydroxy acid dehydrogenase / malonic semialdehyde reductase: MYA_0688.
* 3-Hydroxypropionyl-CoA <=> Propenoyl-CoA. 3-Hydroxypropionyl-CoA <=> Propenoyl-CoA + H2O (R03045, EC 4.2.1.17). Catalysed by enoyl-CoA hydratase: MYA_0457, MYA_2671.
* trans,trans-Farnesyl diphosphate <=> Presqualene diphosphate. 2 trans,trans-Farnesyl diphosphate <=> Diphosphate + Presqualene diphosphate (R00702, EC 2.5.1.21). Catalysed by farnesyl-diphosphate farnesyltransferase: MYA_4392.
* Presqualene diphosphate <=> Squalene. Presqualene diphosphate + NADPH + H+ <=> Diphosphate + Squalene + NADP+ (R02872, EC 2.5.1.21). Catalysed by farnesyl-diphosphate farnesyltransferase: MYA_4392.
* Catechol <=> 2-Hydroxymuconate semialdehyde. Catechol + Oxygen <=> 2-Hydroxymuconate semialdehyde (R00816, EC 1.13.11.2). Catalysed by catechol 2,3-dioxygenase: MYA_5134.
* 2-Hydroxymuconate <=> gamma-Oxalocrotonate (R03966, EC 5.3.2.6). Catalysed by 4-oxalocrotonate tautomerase: MYA_3937.
* 4-Methylcatechol <=> 2-Hydroxy-5-methyl-cis,cis-muconic semialdehyde. 4-Methylcatechol + Oxygen <=> 2-Hydroxy-5-methyl-cis,cis-muconic semialdehyde (R05295, EC 1.13.11.2). Catalysed by catechol 2,3-dioxygenase: MYA_5134.
* 2-Hydroxy-5-methyl-cis,cis-muconate <=> 2-Oxo-5-methyl-cis-muconate (R05389, EC 5.3.2.6). Catalysed by 4-oxalocrotonate tautomerase: MYA_3937.
* 3-Oxo-OPC8-CoA <=> OPC6-CoA. OPC6-CoA + Acetyl-CoA <=> CoA + 3-Oxo-OPC8-CoA (R07891, EC 2.3.1.16). Catalysed by acetyl-CoA acyltransferase: MYA_2476.
* 3-Oxo-OPC6-CoA <=> OPC4-CoA. OPC4-CoA + Acetyl-CoA <=> CoA + 3-Oxo-OPC6-CoA (R07895, EC 2.3.1.16). Catalysed by acetyl-CoA acyltransferase: MYA_2476.
* 3-Oxo-OPC4-CoA <=> (+)-7-Isojasmonic acid CoA. (+)-7-Isojasmonic acid CoA + Acetyl-CoA <=> CoA + 3-Oxo-OPC4-CoA (R07899, EC 2.3.1.16). Catalysed by acetyl-CoA acyltransferase: MYA_2476.
* 2-Oxoglutarate + Acetyl-CoA <=> (R)-2-Hydroxybutane-1,2,4-tricarboxylate. Acetyl-CoA + H2O + 2-Oxoglutarate <=> (R)-2-Hydroxybutane-1,2,4-tricarboxylate + CoA (R00271, EC 2.3.3.14). Catalysed by homocitrate synthase NifV: MYA_5482.
* Acetoacetyl-CoA <=> (R)-3-Hydroxybutanoyl-CoA. (R)-3-Hydroxybutanoyl-CoA + NADP+ <=> Acetoacetyl-CoA + NADPH + H+ (R01977, EC 1.1.1.36). Catalysed by acetoacetyl-CoA reductase: MYA_1578, MYA_2533, MYA_5688.
* 2-Oxoglutarate <=> L-Glutamate. L-Glutamate + NADP+ + H2O <=> 2-Oxoglutarate + Ammonia + NADPH + H+ (R00248, EC 1.4.1.13, 1.4.1.3). Catalysed by glutamate dehydrogenase (NAD(P)+): MYA_0577; glutamate synthase (NADPH) large chain: MYA_0323; glutamate synthase (NADPH) small chain: MYA_0324.
* D-Erythrose 4-phosphate + Glycerone phosphate <=> Sedoheptulose 1,7-bisphosphate. Sedoheptulose 1,7-bisphosphate <=> Glycerone phosphate + D-Erythrose 4-phosphate (R01829, EC 4.1.2.13). Catalysed by fructose-bisphosphate aldolase, class II: MYA_2390.
* 5'-Methylthioadenosine <=> 5-Methylthio-D-ribose. 5'-Methylthioadenosine + H2O <=> Adenine + 5-Methylthio-D-ribose (R01401, EC 3.2.2.9). Catalysed by adenosylhomocysteine nucleosidase: MYA_1276.
* 5'-Methylthioadenosine <=> S-Methyl-5-thio-D-ribose 1-phosphate. 5'-Methylthioadenosine + Orthophosphate <=> Adenine + S-Methyl-5-thio-D-ribose 1-phosphate (R01402, EC 2.4.2.28). Catalysed by purine-nucleoside/S-methyl-5'-thioadenosine phosphorylase / adenosine deaminase: MYA_1581.
* 4-Methylthio-2-oxobutanoic acid <=> L-Methionine. 4-Methylthio-2-oxobutanoic acid + L-Glutamate <=> L-Methionine + 2-Oxoglutarate (R07396, EC 2.6.1.57). Catalysed by aromatic-amino-acid transaminase: MYA_2002, MYA_4334.
* Geranylgeranyl diphosphate <=> Prephytoene diphosphate. 2 Geranylgeranyl diphosphate <=> Diphosphate + Prephytoene diphosphate (R02065, EC 2.5.1.32). Catalysed by 15-cis-phytoene synthase: MYA_1733.
* Prephytoene diphosphate <=> 15-cis-Phytoene. Prephytoene diphosphate <=> Diphosphate + 15-cis-Phytoene (R04218, EC 2.5.1.32). Catalysed by 15-cis-phytoene synthase: MYA_1733.
* trans-Anhydromevalonate 5-phosphate <=> Isopentenyl phosphate. trans-Anhydromevalonate 5-phosphate <=> Isopentenyl phosphate + CO2 (R12895, EC 4.1.1.126). Catalysed by flavin prenyltransferase: MYA_0422.
* 5-Oxopentanoate <=> Glutarate. 5-Oxopentanoate + NAD+ + H2O <=> Glutarate + NADH + H+ (R02401, EC 1.2.1.20). Catalysed by succinate-semialdehyde dehydrogenase / glutarate-semialdehyde dehydrogenase: MYA_3220, MYA_4253, MYA_4274, MYA_5139, MYA_5830.
* Glutarate <=> Glutaryl-CoA. Glutarate + Succinyl-CoA <=> Glutaryl-CoA + Succinate (R13035, EC 2.8.3.-). Catalysed by glutaryl-CoA transferase: MYA_1244.
* Glutaryl-CoA <=> Crotonoyl-CoA. Glutaryl-CoA + Electron-transferring flavoprotein <=> Crotonoyl-CoA + Reduced electron-transferring flavoprotein + CO2 (R02488, EC 1.3.8.6). Catalysed by glutaryl-CoA dehydrogenase: MYA_0702.
* Hydroxypyruvate <=> D-Glycerate. D-Glycerate + NAD+ <=> Hydroxypyruvate + NADH + H+ (R01388, EC 1.1.1.81). Catalysed by glyoxylate/hydroxypyruvate/2-ketogluconate reductase: MYA_0996, MYA_1538; glyoxylate/hydroxypyruvate reductase: MYA_2714, MYA_5826.
* D-Glycerate <=> 2-Phospho-D-glycerate. D-Glycerate + ATP <=> 2-Phospho-D-glycerate + ADP (R08572, EC 2.7.1.165). Catalysed by glycerate 2-kinase: MYA_1726.
* 2-Phosphoglycolate <=> Glycolate. 2-Phosphoglycolate + H2O <=> Glycolate + Orthophosphate (R01334, EC 3.1.3.18). Catalysed by phosphoglycolate phosphatase: MYA_0448, MYA_1006, MYA_4984.
* Glycolate + Oxygen <=> Glyoxylate + Hydrogen peroxide (R00475, EC 1.1.3.15). Catalysed by glycolate dehydrogenase FAD-linked subunit: MYA_0641; glycolate dehydrogenase FAD-binding subunit: MYA_0640.
* Glyoxylate + L-Glutamate <=> 2-Oxoglutarate + Glycine. Glycine + 2-Oxoglutarate <=> Glyoxylate + L-Glutamate (R00372, EC 2.6.1.-). Catalysed by 2-aminoadipate transaminase: MYA_2148, MYA_3700.
* Glyoxylate <=> Glycine. L-Alanine + Glyoxylate <=> Pyruvate + Glycine (R00369, EC 2.6.1.-). Catalysed by 2-aminoadipate transaminase: MYA_2148, MYA_3700.
* Hydroxypyruvate <=> D-Glycerate. D-Glycerate + NADP+ <=> Hydroxypyruvate + NADPH + H+ (R01392, EC 1.1.1.79, 1.1.1.81). Catalysed by glyoxylate/hydroxypyruvate/2-ketogluconate reductase: MYA_0996, MYA_1538; glyoxylate/hydroxypyruvate reductase: MYA_2714, MYA_5826.
* Uridine <=> alpha-D-Ribose 1-phosphate. Uridine + Orthophosphate <=> Uracil + alpha-D-Ribose 1-phosphate (R01876, EC 2.4.2.2). Catalysed by purine/pyrimidine-nucleoside phosphorylase: MYA_4137.
* Demethylmenaquinol <=> Menaquinol. Demethylmenaquinol + S-Adenosyl-L-methionine <=> Menaquinol + S-Adenosyl-L-homocysteine (R09736, EC 2.1.1.163). Catalysed by demethylmenaquinone methyltransferase / 2-methoxy-6-polyprenyl-1,4-benzoquinol methylase: MYA_2489.
* D-Xylulose <=> D-Xylulose 5-phosphate. ATP + D-Xylulose <=> ADP + D-Xylulose 5-phosphate (R01639, EC 2.7.1.17). Catalysed by xylulokinase: MYA_2348, MYA_2366, MYA_5849.
* 3,4-Dihydroxy-L-phenylalanine <=> 4,5-seco-Dopa. 3,4-Dihydroxy-L-phenylalanine + Oxygen <=> 4,5-seco-Dopa (R08836, EC 1.13.11.-). Catalysed by 4,5-DOPA dioxygenase extradiol: MYA_0421.
* Coproporphyrin III <=> Fe-coproporphyrin III. Fe-coproporphyrin III + 2 H+ <=> Coproporphyrin III + Fe2+ (R11329, EC 4.99.1.9). Catalysed by protoporphyrin/coproporphyrin ferrochelatase: MYA_0657.
* Pyruvate <=> L-Alanine. L-Alanine + 2-Oxoglutarate <=> Pyruvate + L-Glutamate (R00258, EC 2.6.1.2). Catalysed by alanine-synthesizing transaminase: MYA_1648.
* N-Acetyl-L-citrulline <=> L-Citrulline. N-Acetyl-L-citrulline + H2O <=> Acetate + L-Citrulline (R09107, EC 3.5.1.16). Catalysed by acetylornithine deacetylase: MYA_1744, MYA_5239.
* Anthraniloyl-CoA <=> 2-Methylquinolin-4-ol. Anthraniloyl-CoA + 2 Malonyl-CoA <=> 2-Methylquinolin-4-ol + 3 CO2 + 3 CoA (R12049, EC 2.3.1.-). Catalysed by acyl carrier protein: MYA_1017, MYA_2518, MYA_5452, MYA_5453.
* Indoleglycerol phosphate <=> Indole. Indoleglycerol phosphate <=> Indole + D-Glyceraldehyde 3-phosphate (R02340, EC 4.2.1.20). Catalysed by tryptophan synthase alpha chain: MYA_4695; tryptophan synthase beta chain: MYA_4697.
* Nitrogen <=> Ammonia. 16 ATP + Nitrogen + 8 Reduced ferredoxin + 8 H+ + 16 H2O <=> 16 Orthophosphate + 16 ADP + 8 Oxidized ferredoxin + 2 Ammonia + Hydrogen (R05185, EC 1.18.6.1). Catalysed by nitrogenase molybdenum-iron protein alpha chain: MYA_5511; nitrogenase iron protein NifH: MYA_5510; nitrogenase molybdenum-iron protein beta chain: MYA_5512.
* Acetate <=> Acetyl-CoA. ATP + Acetate + CoA <=> AMP + Diphosphate + Acetyl-CoA (R00235, EC 6.2.1.1). Catalysed by acetyl-CoA synthetase: MYA_1983, MYA_2950, MYA_5107, MYA_5963.
* 2-Amino-3-carboxymuconate semialdehyde <=> 2-Aminomuconate semialdehyde. 2-Amino-3-carboxymuconate semialdehyde <=> 2-Aminomuconate semialdehyde + CO2 (R04323, EC 4.1.1.45). Catalysed by aminocarboxymuconate-semialdehyde decarboxylase: MYA_5777.
* 5,10-Methylenetetrahydrofolate <=> 5-Methyltetrahydrofolate. 5-Methyltetrahydrofolate + NAD+ <=> 5,10-Methylenetetrahydrofolate + NADH + H+ (R07168, EC 1.5.1.54). Catalysed by methylenetetrahydrofolate reductase (NADH): MYA_0198.
* L-4-Hydroxyphenylglycine + L-Arginine + L-Serine <=> Nocardicin G. 5 ATP + 3 L-4-Hydroxyphenylglycine + L-Arginine + L-Serine + H2O <=> 5 AMP + 5 Diphosphate + Nocardicin G + L-4-Hydroxyphenylglycyl-L-arginine (R10880). Catalysed by MbtH protein: MYA_1459.
* 2-Dehydro-3-deoxy-D-gluconate <=> 2-Dehydro-3-deoxy-6-phospho-D-gluconate. ATP + 2-Dehydro-3-deoxy-D-gluconate <=> ADP + 2-Dehydro-3-deoxy-6-phospho-D-gluconate (R01541, EC 2.7.1.45). Catalysed by 2-dehydro-3-deoxygluconokinase: MYA_1540, MYA_1574.
* D-Glyceraldehyde 3-phosphate <=> 3-Phospho-D-glycerate. D-Glyceraldehyde 3-phosphate + NADP+ + H2O <=> 3-Phospho-D-glycerate + NADPH + H+ (R01058, EC 1.2.1.9). Catalysed by glyceraldehyde-3-phosphate dehydrogenase (NADP+): MYA_3668.
* Phosphoenolpyruvate <=> 3-Phosphonopyruvate (R00661, EC 5.4.2.9). Catalysed by phosphoenolpyruvate phosphomutase: MYA_4542.
* 3-Phosphonopyruvate <=> Phosphonoacetaldehyde. 3-Phosphonopyruvate <=> Phosphonoacetaldehyde + CO2 (R04053, EC 4.1.1.82). Catalysed by phosphonopyruvate decarboxylase: MYA_4543.
* Thiamin monophosphate <=> Thiamine. Thiamin monophosphate + H2O <=> Thiamine + Orthophosphate (R02135, EC 3.1.3.100). Catalysed by ribosome biogenesis GTPase / thiamine phosphate phosphatase: MYA_0968.
* 2-trans,6-trans-Farnesal <=> Farnesoic acid. 2-trans,6-trans-Farnesal + NAD+ + H2O <=> Farnesoic acid + NADH + H+ (R08146, EC 1.2.1.3). Catalysed by aldehyde dehydrogenase (NAD+): MYA_1560, MYA_2191, MYA_5807, MYA_5986.
* Nicotinate <=> 6-Hydroxynicotinate. Nicotinate + H2O + 2 Ferricytochrome <=> 6-Hydroxynicotinate + 2 Ferrocytochrome + 2 H+ (R09473, EC 1.17.2.1). Catalysed by nicotinate dehydrogenase subunit A: MYA_5779; nicotinate dehydrogenase subunit B: MYA_5780.
* L-Threonine <=> 2-Oxobutanoate. L-Threonine <=> 2-Oxobutanoate + Ammonia (R00996, EC 4.3.1.19). Catalysed by threonine dehydratase: MYA_1745, MYA_2495, MYA_4732; L-serine/L-threonine ammonia-lyase: MYA_1137.
* (Gal)1 (GlcNAc)2 (S)1 <=> (Gal)1 (GlcNAc)1 (S)1. G13074 + H2O <=> G01391 + N-Acetyl-D-glucosamine (R07809, EC 3.2.1.52). Catalysed by hexosaminidase: MYA_2582.
* (Gal)1 (GlcNAc)2 (S)2 <=> (Gal)1 (GlcNAc)1 (S)1. G13073 + H2O <=> G01391 + N-Acetyl-D-glucosamine 6-sulfate (R07810, EC 3.2.1.52). Catalysed by hexosaminidase: MYA_2582.
* S-Adenosyl-L-homocysteine <=> S-Ribosyl-L-homocysteine. S-Adenosyl-L-homocysteine + H2O <=> S-Ribosyl-L-homocysteine + Adenine (R00194, EC 3.2.2.9). Catalysed by adenosylhomocysteine nucleosidase: MYA_1276.
* 7,8-Dihydroneopterin 3'-triphosphate <=> 6-Pyruvoyltetrahydropterin. 7,8-Dihydroneopterin 3'-triphosphate <=> 6-Pyruvoyltetrahydropterin + Triphosphate (R04286, EC 4.2.3.12). Catalysed by 6-pyruvoyltetrahydropterin/6-carboxytetrahydropterin synthase: MYA_2879.
* L-Serine <=> O-Acetyl-L-serine. L-Serine + Acetyl-CoA <=> O-Acetyl-L-serine + CoA (R00586, EC 2.3.1.30). Catalysed by serine O-acetyltransferase: MYA_1867, MYA_3406, MYA_5481, MYA_5568.
* Ammonia <=> L-Glutamine. ATP + L-Glutamate + Ammonia <=> ADP + Orthophosphate + L-Glutamine (R00253, EC 6.3.1.2). Catalysed by glutamine synthetase: MYA_1933, MYA_1950, MYA_2747, MYA_4994.
* (2R)-3-Sulfolactate <=> 3-Sulfopyruvate. (2R)-3-Sulfolactate + NAD+ <=> 3-Sulfopyruvate + NADH + H+ (R07136, EC 1.1.1.37). Catalysed by malate dehydrogenase: MYA_3423, MYA_4051.
* L-Aspartate 4-semialdehyde <=> L-2,4-Diaminobutanoate. L-Glutamate + L-Aspartate 4-semialdehyde <=> 2-Oxoglutarate + L-2,4-Diaminobutanoate (R06977, EC 2.6.1.76). Catalysed by diaminobutyrate-2-oxoglutarate transaminase: MYA_5594.
* 3-Oxopropanoate <=> Acetyl-CoA. 3-Oxopropanoate + CoA + NAD+ <=> Acetyl-CoA + CO2 + NADH + H+ (R00705, EC 1.2.1.18, 1.2.1.27). Catalysed by malonate-semialdehyde dehydrogenase (acetylating) / methylmalonate-semialdehyde dehydrogenase: MYA_1264, MYA_2949, MYA_4356, MYA_4614.
* 3-Oxopropanoate <=> Acetyl-CoA. 3-Oxopropanoate + CoA + NADP+ <=> Acetyl-CoA + CO2 + NADPH + H+ (R00706, EC 1.2.1.18). Catalysed by malonate-semialdehyde dehydrogenase (acetylating) / methylmalonate-semialdehyde dehydrogenase: MYA_1264, MYA_2949, MYA_4356, MYA_4614.
* Uracil <=> (Z)-3-Ureidoacrylate peracid. Uracil + Reduced FMN + Oxygen <=> (Z)-3-Ureidoacrylate peracid + FMN (R09936, EC 1.14.99.46). Catalysed by flavin reductase: MYA_5026.
* 3-Aminopropanal <=> beta-Alanine. 3-Aminopropanal + NAD+ + H2O <=> beta-Alanine + NADH + H+ (R00904, EC 1.2.1.3). Catalysed by aldehyde dehydrogenase (NAD+): MYA_1560, MYA_2191, MYA_5807, MYA_5986.
* 8-Amino-7-(carboxyamino)nonanoate <=> Dethiobiotin. 8-Amino-7-(carboxyamino)nonanoate + ATP <=> Dethiobiotin + ADP + Orthophosphate (R12934, EC 6.3.3.3). Catalysed by dethiobiotin synthetase: MYA_2694.
* CDP-4-dehydro-6-deoxy-D-glucose <=> CDP-4-dehydro-3,6-dideoxy-D-glucose. CDP-4-dehydro-3,6-dideoxy-D-glucose + NAD+ + H2O <=> CDP-4-dehydro-6-deoxy-D-glucose + NADH + H+ (R03391, EC 1.17.1.1). Catalysed by CDP-4-dehydro-6-deoxyglucose reductase, E3: MYA_2254.
